Organism: Homo sapiens
Category: Metabolite Pathway / Metabolic

## Summary
A triglyceride (TG, triacylglycerol, TAG, or triacylglyceride) is an ester derived from glycerol and three fatty acids. Triglycerides are the main constituents of body fat in humans and other animals, as well as vegetable fat. They are also present in the blood to enable the bidirectional transference of adipose fat and blood glucose from the liver, and are a major component of human skin oils. (Wikipedia) De novo biosynthesis of triglycerides is also known as the phosphatidic acid pathway, and it is mainly associated with the liver and adipose tissue. All membrane-localized enzymes are coloured dark green in the image. First, dihydroxyacetone phosphate (or glycerone phosphate) from glycolysis is used by the cytosolic enzyme glycerol-3-phosphate dehydrogenase [NAD(+)] to synthesize sn-glycerol 3-phosphate. Second, the mitochondrial outer membrane enzyme glycerol-3-phosphate acyltransferase esterifies an acyl-group to the sn-1 position of sn-glycerol 3-phosphate to form 1-acyl-sn-glycerol 3-phosphate (lysophosphatidic acid or LPA). The next three steps are localized to the endoplasmic reticulum membrane. The enzyme 1-acyl-sn-glycerol-3-phosphate acyltransferase converts LPA into phosphatidic acid (1,2-diacyl-sn-glycerol 3-phosphate) by esterifying an acyl-group to the sn-2 position of the glycerol backbone. Next, magnesium-dependent phosphatidate phosphatase catalyzes the conversion of phosphatidic acid into diacylglycerol. Last, the enzyme diacylglycerol O-acyltransferase synthesizes triacylglycerol from diacylglycerol and a fatty acyl-CoA.

## Proteins
Glycerol-3-phosphate acyltransferase 1, mitochondrial (GPAM, Q9HCL2); Glycerol-3-phosphate dehydrogenase [NAD(+)], cytoplasmic (GPD1, P21695); 1-acyl-sn-glycerol-3-phosphate acyltransferase alpha (AGPAT1, Q99943); Diacylglycerol O-acyltransferase 1 (DGAT1, O75907); Phosphatidate phosphatase LPIN1 (LPIN1, Q14693)

## Metabolites
Coenzyme A; DG(20:0/8:0/0:0); Dihydroxyacetone phosphate; Eicosanoyl-CoA; Glycerol 3-phosphate; Hydrogen Ion; Isoheptadecanoyl-CoA; LPA(20:0/0:0); NAD; NADH; Octanoyl-CoA; PA(20:0/8:0); Phosphate; TG(20:0/8:0/i-17:0); Water

## Reactions and transport
1. NADH + Dihydroxyacetone phosphate + Hydrogen Ion => NAD + Glycerol 3-phosphate; catalyst: Glycerol-3-phosphate dehydrogenase [NAD(+)], cytoplasmic (GPD1)
2. Eicosanoyl-CoA + Glycerol 3-phosphate => Coenzyme A + LPA(20:0/0:0); catalyst: Glycerol-3-phosphate acyltransferase 1, mitochondrial (GPAM)
3. LPA(20:0/0:0) + Octanoyl-CoA => Coenzyme A + PA(20:0/8:0); catalyst: 1-acyl-sn-glycerol-3-phosphate acyltransferase alpha (AGPAT1)
4. Water + PA(20:0/8:0) => DG(20:0/8:0/0:0) + Phosphate; catalyst: Phosphatidate phosphatase LPIN1 (LPIN1)
5. Isoheptadecanoyl-CoA + DG(20:0/8:0/0:0) => Coenzyme A + TG(20:0/8:0/i-17:0); catalyst: Diacylglycerol O-acyltransferase 1 (DGAT1)

## Linked pathways
Glycolysis via Dihydroxyacetone phosphate

## References
PMID 18238778, PMID 21873652, PMID 16214399, PMID 8944226, PMID 24549054, PMID 7772607, PMID 14702039, PMID 17974005

Pathway: De Novo Triacylglycerol Biosynthesis TG(20:0/8:0/i-17:0) (SMP0033918, PW034820)